One subsystem of GCA_900637515.1 (dienerlab/2026_strain_course), a genome-scale metabolic model of an organism or community that the file does not name: 7 reactions and 4 genes.

1. ATP:L-aspartate 4-phosphotransferase, EC 2.7.2.4
   ATP + L-Aspartate <=> ADP + 4-Phospho-L-aspartate  (cytosol)
   Genes: LR134375_1_731
   KEGG R00480; MetaNetX MNXR96085

2. L-Aspartate-4-semialdehyde:NADP+ oxidoreductase (phosphorylating), EC 1.2.1.11
   Phosphate + NADP + L-Aspartate4-semialdehyde <=> H+ + NADPH + 4-Phospho-L-aspartate  (cytosol)
   Genes: LR134375_1_977
   KEGG R02291; MetaNetX MNXR96039

3. L-Homoserine:NAD+ oxidoreductase, EC 1.1.1.3
   H+ + NADH + L-Aspartate4-semialdehyde => NAD + L-Homoserine  (cytosol)
   Genes: LR134375_1_1007
   KEGG R01773; MetaNetX MNXR100735

4. ATP:L-homoserine O-phosphotransferase, EC 2.7.1.39
   ATP + L-Homoserine => H+ + ADP + O-Phospho-L-homoserine  (cytosol)
   KEGG R01771; MetaNetX MNXR100737

5. O-phospho-L-homoserine phosphate-lyase (adding water;L-threonine-forming), EC 4.2.3.1
   H2O + O-Phospho-L-homoserine <=> Phosphate + L-Threonine  (cytosol)
   Genes: LR134375_1_566
   KEGG R01466; MetaNetX MNXR104846

6. L-Homoserine:NADP+ oxidoreductase, EC 1.1.1.3
   H+ + NADPH + L-Aspartate4-semialdehyde => NADP + L-Homoserine  (cytosol)
   Genes: LR134375_1_1007
   KEGG R01775; MetaNetX MNXR100734

7. O-Phospho-4-hydroxy-L-threonine phospho-lyase (adding water), EC 4.2.3.1
   H2O + 4-(Phosphonooxy)-threonine <=> Phosphate + 4-Hydroxy-L-threonine  (cytosol)
   Genes: LR134375_1_566
   KEGG R05086; MetaNetX MNXR95024

Genes: LR134375_1_731, LR134375_1_566, LR134375_1_1007, LR134375_1_977

Subsystem: THRBIOSYN-GS